Reactions with no subsystem in Bifidobacterium animalis (metagenomic species pangenome msp_0916) (part 3 of 3)
Subsystem of Gut microbiome atlas model msp_0916, a genome-scale metabolic model of Bifidobacterium animalis (metagenomic species pangenome msp_0916). It holds 425 reactions.

- H2O + GM2 => Neu5Ac + GA2 in the cytosol. rxn06752 (EC 3.2.1.18), no gene assigned.
- H2O + Cyanoglycoside => D-Glucose + Cyanohydrin in the cytosol. Cyanoglycoside glucohydrolase (EC 3.2.1.21), no gene assigned.
- cis-3-Chloro-2-propene-1-ol => 2 H+ + cis-3-Chloroallyl aldehyde in the cytosol. rxn06889 (EC 1.1.1.1), no gene assigned.
- 2 H+ + O2- + Reduced rubredoxin <=> H2O2 + Oxidized rubredoxin in the cytosol. rubredoxin:superoxide oxidoreductase (EC 1.15.1.2), no gene assigned.
- H2O + Amide => NH3 + Carboxylic acid in the cytosol. rxn07056 (EC 3.5.1.1, 3.5.1.2, 3.5.1.3, 3.5.1.4, 3.5.1.5, 3.5.1.6, 3.5.1.12, 3.5.1.19, 3.5.1.20, 3.5.1.29, 3.5.1.30, 3.5.1.35, 3.5.1.38, 3.5.1.42, 3.5.1.43, 3.5.1.44), no gene assigned.
- NADH + H+ + Chinone => NAD + Quinol in the cytosol. NADH:quinone oxidoreductase (EC 1.6.5.2), no gene assigned.
- NADPH + H+ + 3-oxo-cis-dodec-5-enoyl-[acyl-carrier protein] => NADP + (R)-3-hydroxy-cis-dodec-5-enoyl-[acyl-carrier protein] in the cytosol. 3-oxoacyl-[acyl-carrier-protein] reductase (n-C12:1) (EC 1.1.1.100), no gene assigned.
- NADPH + H+ + 3-oxo-cis-myristol-7-eoyl-[acyl-carrier protein] => NADP + (R)-3-hydroxy-cis-myristol-7-eoyl-[acyl-carrier protein] in the cytosol. 3-oxoacyl-[acyl-carrier-protein] reductase (n-C14:1) (EC 1.1.1.100), no gene assigned.
- NADPH + H+ + 3-oxo-cis-palm-9-eoyl-[acyl-carrier protein] => NADP + (R)-3-hydroxy-cis-palm-9-eoyl-[acyl-carrier protein] in the cytosol. 3-oxoacyl-[acyl-carrier-protein] reductase (n-C16:1) (EC 1.1.1.100), no gene assigned.
- NADPH + H+ + 3-Oxooctadecanoyl-[acyl-carrier protein] => NADP + R-3-Hydroxyoctadecanoyl-acyl-carrierprotein- in the cytosol. 3-oxoacyl-[acyl-carrier-protein] reductase (n-C18:0) (EC 1.1.1.100), no gene assigned.
- NADPH + H+ + 3-oxo-cis-vacc-11-enoyl-[acyl-carrier protein] => NADP + (R)-3-hydroxy-cis-vacc-11-enoyl-[acyl-carrier protein] in the cytosol. 3-oxoacyl-[acyl-carrier-protein] reductase (n-C18:1) (EC 1.1.1.100), no gene assigned.
- NADPH + H+ + Acetoacetyl-ACP => NADP + (R)-3-Hydroxyacyl-[acyl-carrier protein] in the cytosol. 3-oxoacyl-[acyl-carrier-protein] reductase (n-C4:0) (EC 1.1.1.100), no gene assigned.
- H2O + NAD + AIR => NADH + 2 Formate + 4 H+ + 4-Amino-5-phosphomethyl-2-methylpyrimidine in the cytosol. 4-amino-2-methyl-5-phosphomethylpyrimidine synthetase, no gene assigned.
- S-Adenosyl-L-methionine + S + Dethiobiotin => L-Methionine + H+ + BIOT + 5'-Deoxyadenosine in the cytosol. Biotin synthase (EC 2.8.1.6), no gene assigned.
- 2 S-Adenosyl-L-methionine + phosphatidylethanolamine dihexadec-9enoyl => 2 S-Adenosyl-homocysteine + 3 H+ + cyclopropane phosphatidylethanolamine dihexadec-9,10-cyclo-anoyl in the cytosol. cyclopropane fatty acid synthase (Phosphatidylethanolamine, n-C16:0) (EC 2.1.1.79), no gene assigned.
- 2 S-Adenosyl-L-methionine + Phosphatidylglycerol dihexadec-9-enoyl => 2 S-Adenosyl-homocysteine + 2 H+ + cyclopropane phosphatidylglycerol dihexadec-9,10-cyclo-anoyl in the cytosol. cyclopropane fatty acid synthase (Phosphatidylglycerol, n-C16:0) (EC 2.1.1.79), no gene assigned.
- 2 S-Adenosyl-L-methionine + phosphatidylethanolamine dioctadec-11-enoyl => 2 S-Adenosyl-homocysteine + 3 H+ + cyclopropane phosphatidylethanolamine dioctadec-11,12-cyclo-anoyl in the cytosol. cyclopropane fatty acid synthase (Phosphatidylethanolamine, n-C18:0) (EC 2.1.1.79), no gene assigned.
- 2 S-Adenosyl-L-methionine + Phosphatidylglycerol dioctadec-11-enoyl => 2 S-Adenosyl-homocysteine + 2 H+ + cyclopropane phosphatidylglycerol dioctadec-11,12-cyclo-anoyl in the cytosol. cyclopropane fatty acid synthase (Phosphatidylglycerol, n-C18:0) (EC 2.1.1.79), no gene assigned.
- ATP + 1,2-Diacyl-sn-glycerol didodecanoyl => ADP + 1,2-didodecanoyl-sn-glycerol 3-phosphate in the cytosol. diacylglycerol kinase (n-C12:0) (EC 2.7.1.107), no gene assigned.
- ATP + 1,2-Diacyl-sn-glycerol ditetradecanoyl => ADP + 1,2-ditetradecanoyl-sn-glycerol 3-phosphate in the cytosol. diacylglycerol kinase (n-C14:0) (EC 2.7.1.107), no gene assigned.
- ATP + 1,2-Diacyl-sn-glycerol ditetradec-7-enoyl => ADP + 1,2-ditetradec-7-enoyl-sn-glycerol 3-phosphate in the cytosol. diacylglycerol kinase (n-C14:1) (EC 2.7.1.107), no gene assigned.
- ATP + 1,2-Diacyl-sn-glycerol dihexadecanoyl => ADP + 1,2-dihexadecanoyl-sn-glycerol 3-phosphate in the cytosol. diacylglycerol kinase (n-C16:0) (EC 2.7.1.107), no gene assigned.
- ATP + 1,2-Diacyl-sn-glycerol dihexadec-9-enoyl => ADP + 1,2-dihexadec-9-enoyl-sn-glycerol 3-phosphate in the cytosol. diacylglycerol kinase (n-C16:1) (EC 2.7.1.107), no gene assigned.
- ATP + 1,2-Diacyl-sn-glycerol dioctadecanoyl => ADP + 1,2-dioctadecanoyl-sn-glycerol 3-phosphate in the cytosol. diacylglycerol kinase (n-C18:0) (EC 2.7.1.107), no gene assigned.
- ATP + 1,2-Diacyl-sn-glycerol dioctadec-11-enoyl => ADP + 1,2-dioctadec-11-enoyl-sn-glycerol 3-phosphate in the cytosol. diacylglycerol kinase (n-C18:1) (EC 2.7.1.107), no gene assigned.
- ATP + CoA + H+ + Decanoate => PPi + AMP + Decanoyl-CoA in the cytosol. fatty-acid-CoA ligase (decanoate transport via vectoral Co-A coupling) (EC 6.2.1.3), no gene assigned.
- ATP + CoA + H+ + Hexanoate => PPi + AMP + Hexanoyl-CoA in the cytosol. fatty-acid-CoA ligase (hexanoate transport via vectoral Co-A coupling) (EC 6.2.1.3), no gene assigned.
- ATP + CoA + H+ + octanoate => PPi + AMP + Octanoyl-CoA in the cytosol. fatty-acid-CoA ligase (octanoate transport via vectoral Co-A coupling) (EC 6.2.1.3), no gene assigned.
- NADH + H+ + Riboflavin => NAD + Reduced riboflavin in the cytosol. flavin reductase (NAD) (EC 1.5.1.30), no gene assigned.
- H2O + Glycerophosphoserine => L-Serine + Glycerol-3-phosphate in the cytosol. Glycerophosphodiester phosphodiesterase (Glycerophosphoserine) (EC 3.1.4.46), no gene assigned.
- NAD + (S)-3-Hydroxyoctadecanoyl-CoA <=> NADH + H+ + 3-Oxostearoyl-CoA in the cytosol. 3-hydroxyacyl-CoA dehydrogenase (3-oxooctadecanoyl-CoA) (EC 1.1.1.35), no gene assigned.
- CoA + 3-Oxostearoyl-CoA => Acetyl-CoA + Palmitoyl-CoA in the cytosol. 3-ketoacyl-CoA thiolase (EC 2.3.1.16), no gene assigned.
- H2O + 1-Acyl-sn-glycero-3-phosphoethanolamine dodecanoyl => H+ + Glycerophosphoethanolamine + ddca in the cytosol. Lysophospholipase L1 (2-acylglycerophosphoethanolamine, n-C12:0) (periplasm) (EC 3.1.1.5), no gene assigned.
- H2O + 1-Acyl-sn-glycero-3-phosphoethanolamine tetradecanoyl => H+ + Glycerophosphoethanolamine + Myristic acid in the cytosol. Lysophospholipase L1 (2-acylglycerophosphoethanolamine, n-C14:0) (periplasm) (EC 3.1.1.5), no gene assigned.
- H2O + 1-Acyl-sn-glycero-3-phosphoethanolamine tetradec-7-enoyl => H+ + Glycerophosphoethanolamine + tetradecenoate in the cytosol. Lysophospholipase L1 (2-acylglycerophosphoethanolamine, n-C14:1) (periplasm) (EC 3.1.1.5), no gene assigned.
- H2O + 1-Acyl-sn-glycero-3-phosphoethanolamine hexadecanoyl => H+ + Palmitate + Glycerophosphoethanolamine in the cytosol. Lysophospholipase L1 (2-acylglycerophosphoethanolamine, n-C16:0) (periplasm) (EC 3.1.1.5), no gene assigned.
- H2O + 1-Acyl-sn-glycero-3-phosphoethanolamine hexadec-9-enoyl => H+ + Glycerophosphoethanolamine + hexadecenoate in the cytosol. Lysophospholipase L1 (2-acylglycerophosphoethanolamine, n-C16:1) (periplasm) (EC 3.1.1.5), no gene assigned.
- H2O + H+ + L-2-Lysophosphatidylethanolamine => Glycerophosphoethanolamine + ocdca in the cytosol. Lysophospholipase L1 (2-acylglycerophosphoethanolamine, n-C18:0) (periplasm) (EC 3.1.1.5), no gene assigned.
- H2O + L-2-Lysophosphatidylethanolamine => H+ + Glycerophosphoethanolamine + octadecenoate in the cytosol. Lysophospholipase L1 (2-acylglycerophosphoethanolamine, n-C18:1) (periplasm) (EC 3.1.1.5), no gene assigned.
- H2O + 1-Acyl-sn-glycero-3-phosphoglycerol dodecanoyl => H+ + ddca + Glycerophosphoglycerol in the cytosol. Lysophospholipase L1 (2-acylglycerophosphoglycerol, n-C12:0) (periplasm) (EC 3.1.1.5), no gene assigned.
- H2O + Glycerophosphoglycerol => Glycerol-3-phosphate + Glycerol in the cytosol. Glycerophosphodiester phosphodiesterase (Glycerophosphoglycerol) (EC 3.1.4.46), no gene assigned.
- H2O + 1-Acyl-sn-glycero-3-phosphoglycerol tetradecanoyl => H+ + Glycerophosphoglycerol + Myristic acid in the cytosol. Lysophospholipase L1 (2-acylglycerophosphoglycerol, n-C14:0) (periplasm) (EC 3.1.1.5), no gene assigned.
- H2O + 1-Acyl-sn-glycero-3-phosphoglycerol tetradec-7-enoyl => H+ + Glycerophosphoglycerol + tetradecenoate in the cytosol. Lysophospholipase L1 (2-acylglycerophosphoglycerol, n-C14:1) (periplasm) (EC 3.1.1.5), no gene assigned.
- H2O + 1-Acyl-sn-glycero-3-phosphoglycerol hexadecanoyl => H+ + Palmitate + Glycerophosphoglycerol in the cytosol. Lysophospholipase L1 (2-acylglycerophosphoglycerol, n-C16:0) (periplasm) (EC 3.1.1.5), no gene assigned.
- H2O + 1-Acyl-sn-glycero-3-phosphoglycerol hexadec-9-enoyl => H+ + Glycerophosphoglycerol + hexadecenoate in the cytosol. Lysophospholipase L1 (2-acylglycerophosphoglycerol, n-C16:1) (periplasm) (EC 3.1.1.5), no gene assigned.
- H2O + 1-Acyl-sn-glycero-3-phosphoglycerol octadecanoyl => H+ + ocdca + Glycerophosphoglycerol in the cytosol. Lysophospholipase L1 (2-acylglycerophosphoglycerol, n-C18:0) (periplasm) (EC 3.1.1.5), no gene assigned.
- H2O + 1-Acyl-sn-glycero-3-phosphoglycerol octadec-11-enoyl => H+ + Glycerophosphoglycerol + octadecenoate in the cytosol. Lysophospholipase L1 (2-acylglycerophosphoglycerol, n-C18:1) (periplasm) (EC 3.1.1.5), no gene assigned.
- H2O + 2-dodecanoyl-sn-glycerol 3-phosphate => H+ + Glycerol-3-phosphate + ddca in the cytosol. Lysophospholipase L2 (2-acylglycerophosphotidate, n-C12:0) (EC 3.1.1.5), no gene assigned.
- H2O + 2-tetradecanoyl-sn-glycerol 3-phosphate => H+ + Glycerol-3-phosphate + Myristic acid in the cytosol. Lysophospholipase L2 (2-acylglycerophosphotidate, n-C14:0) (EC 3.1.1.5), no gene assigned.
- H2O + 2-tetradec-7-enoyl-sn-glycerol 3-phosphate => H+ + Glycerol-3-phosphate + tetradecenoate in the cytosol. Lysophospholipase L2 (2-acylglycerophosphotidate, n-C14:1) (EC 3.1.1.5), no gene assigned.
- H2O + 2-hexadecanoyl-sn-glycerol 3-phosphate => H+ + Glycerol-3-phosphate + Palmitate in the cytosol. Lysophospholipase L2 (2-acylglycerophosphotidate, n-C16:0) (EC 3.1.1.5), no gene assigned.
- H2O + 2-hexadec-9-enoyl-sn-glycerol 3-phosphate => H+ + Glycerol-3-phosphate + hexadecenoate in the cytosol. Lysophospholipase L2 (2-acylglycerophosphotidate, n-C16:1) (EC 3.1.1.5), no gene assigned.
- H2O + 2-octadecanoyl-sn-glycerol 3-phosphate => H+ + Glycerol-3-phosphate + ocdca in the cytosol. Lysophospholipase L2 (2-acylglycerophosphotidate, n-C18:0) (EC 3.1.1.5), no gene assigned.
- H2O + 2-octadec-11-enoyl-sn-glycerol 3-phosphate => H+ + Glycerol-3-phosphate + octadecenoate in the cytosol. Lysophospholipase L2 (2-acylglycerophosphotidate, n-C18:1) (EC 3.1.1.5), no gene assigned.
- H2O + 2-Acyl-sn-glycero-3-phosphoethanolamine dodecanoyl => H+ + Glycerophosphoethanolamine + ddca in the cytosol. Lysophospholipase L2 (2-acylglycerophosphoethanolamine, n-C12:0) (EC 3.1.1.5), no gene assigned.
- H2O + 2-Acyl-sn-glycero-3-phosphoethanolamine tetradecanoyl => H+ + Glycerophosphoethanolamine + Myristic acid in the cytosol. Lysophospholipase L2 (2-acylglycerophosphoethanolamine, n-C14:0) (EC 3.1.1.5), no gene assigned.
- H2O + 2-Acyl-sn-glycero-3-phosphoethanolamine tetradec-7-enoyl => H+ + Glycerophosphoethanolamine + tetradecenoate in the cytosol. Lysophospholipase L2 (2-acylglycerophosphoethanolamine, n-C14:1) (EC 3.1.1.5), no gene assigned.
- H2O + 2-Acyl-sn-glycero-3-phosphoethanolamine (n-C16:0) => H+ + Palmitate + Glycerophosphoethanolamine in the cytosol. Lysophospholipase L2 (2-acylglycerophosphoethanolamine, n-C16:0) (EC 3.1.1.5), no gene assigned.
- H2O + 2-Acyl-sn-glycero-3-phosphoethanolamine hexadec-9-enoyl => H+ + Glycerophosphoethanolamine + hexadecenoate in the cytosol. Lysophospholipase L2 (2-acylglycerophosphoethanolamine, n-C16:1) (EC 3.1.1.5), no gene assigned.
- H2O + 2-Acyl-sn-glycero-3-phosphoethanolamine (n-C18:0) => H+ + Glycerophosphoethanolamine + ocdca in the cytosol. Lysophospholipase L2 (2-acylglycerophosphoethanolamine, n-C18:0) (EC 3.1.1.5), no gene assigned.
- H2O + 2-Acyl-sn-glycero-3-phosphoethanolamine octadec-11-enoyl => H+ + Glycerophosphoethanolamine + octadecenoate in the cytosol. Lysophospholipase L2 (2-acylglycerophosphoethanolamine, n-C18:1) (EC 3.1.1.5), no gene assigned.
- H2O + 2-Acyl-sn-glycero-3-phosphoglycerol dodecanoyl => H+ + ddca + Glycerophosphoglycerol in the cytosol. Lysophospholipase L2 (2-acylglycerophosphoglycerol, n-C12:0) (EC 3.1.1.5), no gene assigned.
- H2O + 2-Acyl-sn-glycero-3-phosphoglycerol tetradecanoyl => H+ + Glycerophosphoglycerol + Myristic acid in the cytosol. Lysophospholipase L2 (2-acylglycerophosphoglycerol, n-C14:0) (EC 3.1.1.5), no gene assigned.
- H2O + 2-Acyl-sn-glycero-3-phosphoglycerol tetradec-7-enoyl => H+ + Glycerophosphoglycerol + tetradecenoate in the cytosol. Lysophospholipase L2 (2-acylglycerophosphoglycerol, n-C14:1) (EC 3.1.1.5), no gene assigned.
- H2O + 2-Acyl-sn-glycero-3-phosphoglycerol hexadecanoyl => H+ + Palmitate + Glycerophosphoglycerol in the cytosol. Lysophospholipase L2 (2-acylglycerophosphoglycerol, n-C16:0) (EC 3.1.1.5), no gene assigned.
- H2O + 2-Acyl-sn-glycero-3-phosphoglycerol hexadec-9-enoyl => H+ + Glycerophosphoglycerol + hexadecenoate in the cytosol. Lysophospholipase L2 (2-acylglycerophosphoglycerol, n-C16:1) (EC 3.1.1.5), no gene assigned.
- H2O + 2-Acyl-sn-glycero-3-phosphoglycerol octadecanoyl => H+ + ocdca + Glycerophosphoglycerol in the cytosol. Lysophospholipase L2 (2-acylglycerophosphoglycerol, n-C18:0) (EC 3.1.1.5), no gene assigned.
- H2O + 2-Acyl-sn-glycero-3-phosphoglycerol octadec-11-enoyl => H+ + Glycerophosphoglycerol + octadecenoate in the cytosol. Lysophospholipase L2 (2-acylglycerophosphoglycerol, n-C18:1) (EC 3.1.1.5), no gene assigned.
- H2O + two disacharide linked murein units, pentapeptide crosslinked tetrapeptide (A2pm->D-ala) (middle of chain) <=> Ala-Ala + two disacharide linked murein units, tripeptide crosslinked tetrapeptide (A2pm->D-ala) (middle of chain) in the cytosol. murein L,D-carboxypeptidase (murein5px4p) (periplasm) (EC 3.4.17.13), no gene assigned.
- H2O + two linked disacharide pentapeptide murein units (uncrosslinked, middle of chain) <=> Ala-Ala + two linked disacharide pentapeptide and tripeptide murein units (uncrosslinked, middle of chain) in the cytosol. murein L,D-carboxypeptidase (murein5p5p) (periplasm) (EC 3.4.17.13), no gene assigned.
- H2O + two disacharide linked murein units, pentapeptide corsslinked tripeptide (A2pm->A2pm) (middle of chain) <=> Ala-Ala + two disacharide linked murein units, tripeptide crosslinked tripeptide (A2pm->A2pm) (middle of chain) in the cytosol. murein L,D-carboxypeptidase (murein5px3p) (periplasm) (EC 3.4.17.13), no gene assigned.
- H2O + dIMP => Phosphate + H+ + Deoxyinosine in the cytosol. 5'-nucleotidase (dIMP) (EC 3.1.3.5), no gene assigned.
- H2O + GTP => H+ + Guanosine + Triphosphate in the cytosol. Nucleoside triphosphate tripolyhydrolase (EC 3.1.5.1), no gene assigned.
- ATP + Phosphate + H+ <=> ADP + PPi in the cytosol. polyphosphate kinase (EC 2.7.4.1), no gene assigned.
- NADH + H+ + L-Sorbose => NAD + D-Gulitol in the cytosol. L-sorbitol dehydrogenase (L-sorbose-producing) (EC 1.1.1.14), no gene assigned.
- Amylose <=> Glycogen in the cytosol. 1,4-alpha-glucan branching enzyme (EC 2.4.1.18), no gene assigned.
- Phosphate + H+ + Glycogen <=> Glucose-1-phosphate + glycogen(n-1) in the cytosol. cpd00155 phosphorylase (EC 2.4.1.1), no gene assigned.
- Phosphate + H+ + branching glycogen <=> Glucose-1-phosphate + glycogen(n-1)branch in the cytosol. glycogen phosphorylase (EC 2.4.1.1), no gene assigned.
- Glycogen <=> branching glycogen in the cytosol. 1,4-alpha-glucan branching enzyme (glycogen -> bglycogen) (EC 2.4.1.18), no gene assigned.
- NADH + L-Glutamyl 5-phosphate <=> NAD + Phosphate + L-Glutamate5-semialdehyde in the cytosol. glutamate-5-semialdehyde dehydrogenase (EC 1.2.1.41), no gene assigned.
- ATP + CoA + H+ + hexacosanoate => PPi + AMP + Hexacosanoyl-CoA in the cytosol. fatty-acid--CoA ligase (n-C26:0), peroxisomal (EC 6.2.1.3), no gene assigned.
- ATP + CoA + H+ + tetracosanoate => PPi + AMP + Lignoceroyl-CoA in the cytosol. fatty-acid--CoA ligase (n-C24:0), peroxisomal (EC 6.2.1.3), no gene assigned.
- ATP + CoA + H+ + octadecynoate => PPi + AMP + Octadecynoyl-CoA in the cytosol. fatty-acid--CoA ligase (octadecynoate) (EC 6.2.1.3), no gene assigned.
- NADH + H+ + 3-Oxohexacosyl-CoA => NAD + (S)-3-Hydroxyhexacosyl-CoA in the cytosol. 3-hydroxyacyl-CoA dehydrogenase (3-oxohexacosyl-CoA), peroxisomal (EC 1.1.1.35), no gene assigned.
- CoA + 3-Oxohexacosyl-CoA => Acetyl-CoA + Lignoceroyl-CoA in the cytosol. acetyl-CoA acyltransferase (tetracosanoyl-CoA), peroxisomal (EC 2.3.1.16), no gene assigned.
- NADH + H+ + Ubiquinone-6 => NAD + Ubiquinol-6 in the cytosol. NADH dehydrogenase, mitochondrial (EC 1.6.99.3), no gene assigned.
- S + Dethiobiotin => 2 H+ + BIOT in the cytosol. biotin synthase (EC 2.8.1.6), no gene assigned.
- NAD + zymosterol intermediate 1 <=> NADH + CO2 + zymosterol intermediate 2 in the cytosol. C-3 sterol dehydrogenase (zymosterol) (EC 5.3.3.1), no gene assigned.
- NAD + intermediate-methylzymosterol-I <=> NADH + CO2 + intermediate-methylzymosterol-II in the cytosol. C-3 sterol dehydrogenase (4-methylzymosterol) (EC 5.3.3.1), no gene assigned.
- S-Adenosyl-L-methionine + Cytosine => S-Adenosyl-homocysteine + H+ + 5-Methylcytosine in the cytosol. cytosine 5-methyltransferase (EC 2.1.1.37), no gene assigned.
- 2,3-Dihydroxy-3-methylvalerate => H2O + (R)-2-Oxo-3-methylpentanoate in the cytosol. dihydroxy-acid dehydratase (2,3-dihydroxy-3-methylpentanoate) (EC 4.2.1.9), no gene assigned.
- Starch <=> Dextrin in the cytosol. alpha-amylase (EC 3.2.1.1), no gene assigned.
- 2 H2O + Arabinan <=> 3 L-Arabinose in the cytosol. alpha-N-arabinofuranosidase (EC 3.2.1.55), no gene assigned.
- H2O + 1,4-beta-D-Xylan <=> Xylose in the cytosol. xylan 1,4-beta-xylosidase (EC 3.2.1.37), no gene assigned.
- ATP + CoA + Fatty acid (Iso-C16:1) => PPi + AMP + Iso-C16:1 CoA in the cytosol. fatty-acid--CoA ligase (Iso-C16:1) (EC 6.2.1.3), no gene assigned.
- ATP + CoA + Fatty acid (Anteiso-C17:1) => PPi + AMP + Anteiso-C17:1 CoA in the cytosol. fatty-acid--CoA ligase (anteiso-C17:1) (EC 6.2.1.3), no gene assigned.
- ATP + CoA + Fatty acid (Iso-C17:1) => PPi + AMP + Iso-C17:1 CoA in the cytosol. fatty-acid--CoA ligase (Iso-C17:1) (EC 6.2.1.3), no gene assigned.
- NAD + GTP => NADP + GDP in the cytosol. NAD kinase (GTP) (EC 2.7.1.23), no gene assigned.
- NAD + dGTP => NADP + dGDP in the cytosol. NAD kinase (dGTP) (EC 2.7.1.23), no gene assigned.
- NAD + TTP => NADP + dTDP in the cytosol. NAD kinase (dTTP) (EC 2.7.1.23), no gene assigned.
- 45 CDPglycerol + N-Acetyl-beta-D-mannosaminyl-1,4-N-acetyl-D- glucosaminyldiphosphoundecaprenol => 45 CMP + Prenol-45n teichoic acid in the cytosol. CDP-glycerol:poly(glycerophosphate) glycerophosphotransferase (EC 2.7.8.12), no gene assigned.
- ATP + 1,2-Diisoheptadecanoyl-sn-glycerol => ADP + 1,2-diisoheptadecanoyl-sn-glycerol 3-phosphate in the cytosol. isoheptadecanoyl-Diacylglycerol kinase (EC 2.7.1.107), no gene assigned.
- ATP + 1,2-Dianteisoheptadecanoyl-sn-glycerol => ADP + 1,2-dianteisoheptadecanoyl-sn-glycerol 3-phosphate in the cytosol. anteisoheptadecanoyl-Diacylglycerol kinase (EC 2.7.1.107), no gene assigned.
- ATP + 1,2-Diisotetradecanoyl-sn-glycerol => ADP + 1,2-diisotetradecanoyl-sn-glycerol 3-phosphate in the cytosol. isotetradecanoyl-Diacylglycerol kinase (EC 2.7.1.107), no gene assigned.
- ATP + 1,2-Diisopentadecanoyl-sn-glycerol => ADP + 1,2-diisopentadecanoyl-sn-glycerol 3-phosphate in the cytosol. isopentadecanoyl-Diacylglycerol kinase (EC 2.7.1.107), no gene assigned.
- ATP + 1,2-Dianteisopentadecanoyl-sn-glycerol => ADP + 1,2-dianteisopentadecanoyl-sn-glycerol 3-phosphate in the cytosol. anteisopentadecanoyl-Diacylglycerol kinase (EC 2.7.1.107), no gene assigned.
- ATP + 1,2-Diisohexadecanoyl-sn-glycerol => ADP + 1,2-diisohexadecanoyl-sn-glycerol 3-phosphate in the cytosol. isohexadecanoyl-Diacylglycerol kinase (EC 2.7.1.107), no gene assigned.
- 24 CDPglycerol + Diglucosyl-1,2 dipalmitoylglycerol => 24 CMP + Palmitoyllipoteichoic acid (n=24), linked, unsubstituted in the cytosol. palmitoyl-lipoteichoic acid synthesis (n=24), linked, unsubstituted (EC 2.7.8.12), no gene assigned.
- 24 CDPglycerol + Diglucosyl-1,2 dimyristoylglycerol => 24 CMP + Myristoyllipoteichoic acid (n=24), linked, unsubstituted in the cytosol. myristoyl-lipoteichoic acid synthesis (n=24), linked, unsubstituted (EC 2.7.8.12), no gene assigned.
- 24 CDPglycerol + Diglucosyl-1,2 distearoylglycerol => 24 CMP + Stearoyllipoteichoic acid (n=24), linked, unsubstituted in the cytosol. stearoyl-lipoteichoic acid synthesis (n=24), linked, unsubstituted (EC 2.7.8.12), no gene assigned.
- 24 CDPglycerol + Diglucosyl-1,2 diisoheptadecanoylglycerol => 24 CMP + Isoheptadecanoyllipoteichoic acid (n=24), linked, unsubstituted in the cytosol. isoheptadecanoyl-lipoteichoic acid synthesis (n=24), linked, unsubstituted (EC 2.7.8.12), no gene assigned.
- 24 CDPglycerol + Diglucosyl-1,2 dianteisoheptadecanoylglycerol => 24 CMP + Anteisoheptadecanoyllipoteichoic acid (n=24), linked, unsubstituted in the cytosol. anteisoheptadecanoyl-lipoteichoic acid synthesis (n=24), linked, unsubstituted (EC 2.7.8.12), no gene assigned.
- 24 CDPglycerol + Diglucosyl-1,2 diisotetradecanoylglycerol => 24 CMP + Isotetradecanoyllipoteichoic acid (n=24), linked, unsubstituted in the cytosol. isotetradecanoyl-lipoteichoic acid synthesis (n=24), linked, unsubstituted (EC 2.7.8.12), no gene assigned.
- 24 CDPglycerol + Diglucosyl-1,2 diisopentadecanoylglycerol => 24 CMP + Isopentadecanoyllipoteichoic acid (n=24), linked, unsubstituted in the cytosol. isopentadecanoyl-lipoteichoic acid synthesis (n=24), linked, unsubstituted (EC 2.7.8.12), no gene assigned.
- 24 CDPglycerol + Diglucosyl-1,2 dianteisopentadecanoylglycerol => 24 CMP + Anteisopentadecanoyllipoteichoic acid (n=24), linked, unsubstituted in the cytosol. anteisopentadecanoyl-lipoteichoic acid synthesis (n=24), linked, unsubstituted (EC 2.7.8.12), no gene assigned.
- 24 CDPglycerol + Diglucosyl-1,2 diisohexadecanoylglycerol => 24 CMP + Isohexadecanoyllipoteichoic acid (n=24), linked, unsubstituted in the cytosol. isohexadecanoyl-lipoteichoic acid synthesis (n=24), linked, unsubstituted (EC 2.7.8.12), no gene assigned.
- ATP + CoA + H+ + fa1 => PPi + AMP + Iso-C14:0 CoA in the cytosol. fatty-acid--CoA ligase (Iso-C14:0) (EC 6.2.1.3), no gene assigned.
- ATP + CoA + H+ + fa4 => PPi + AMP + Anteiso-C15:0 CoA in the cytosol. fatty-acid--CoA ligase (anteiso-C15:0) (EC 6.2.1.3), no gene assigned.
- ATP + CoA + H+ + fa3 => PPi + AMP + Iso-C15:0 CoA in the cytosol. fatty-acid--CoA ligase (Iso-C15:0) (EC 6.2.1.3), no gene assigned.
- ATP + CoA + H+ + fa6 => PPi + AMP + Iso-C16:0 CoA in the cytosol. fatty-acid--CoA ligase (Iso-C16:0) (EC 6.2.1.3), no gene assigned.
- ATP + CoA + H+ + fa12 => PPi + AMP + Anteiso-C17:0 CoA in the cytosol. fatty-acid--CoA ligase (anteiso-C17:0) (EC 6.2.1.3), no gene assigned.
- ATP + CoA + H+ + fa11 => PPi + AMP + Iso-C17:0 CoA in the cytosol. fatty-acid--CoA ligase (Iso-C17:0) (EC 6.2.1.3), no gene assigned.
- S-Adenosyl-L-methionine + tRNA guanine => S-Adenosyl-homocysteine + H+ + tRNA containing N1-methylguanine in the cytosol. S-Adenosyl-L-methionine:tRNA (guanine-N1-)-methyltransferase (EC 2.1.1.31), no gene assigned.
- S-Adenosyl-L-methionine + tRNA guanine => S-Adenosyl-homocysteine + tRNA containing N7-methylguanine in the cytosol. S-Adenosyl-L-methionine:tRNA (guanine-N7-)-methyltransferase (EC 2.1.1.33), no gene assigned.
- S-Adenosyl-L-methionine + tRNA guanine => S-Adenosyl-homocysteine + H+ + tRNA containing 2'-O-methylguanosine in the cytosol. S-Adenosyl-L-methionine:tRNA (guanosine-2'-O-)-methyltransferase (EC 2.1.1.34), no gene assigned.
- Fe2+ + Protoporphyrin <=> Heme + 2 H+ in the cytosol. ferrochelatase, no gene assigned.
- PPi + AICAR <=> PRPP + C04051 in the cytosol. adenine phosphoribosyltransferase (EC 2.4.2.7), no gene assigned.
- H2O + Gly-Cys => Glycine + L-Cysteine in the cytosol. Gly-Cys aminopeptidase (EC 3.4.11.2), no gene assigned.
- H2O + Gly-Leu => Glycine + L-Leucine in the cytosol. Gly-Leu aminopeptidase (EC 3.4.11.2), no gene assigned.
- H2O + Gly-Phe => Glycine + L-Phenylalanine in the cytosol. Gly-Phe aminopeptidase (EC 3.4.11.2), no gene assigned.
- H2O + Gly-Tyr => Glycine + L-Tyrosine in the cytosol. Gly-Try aminopeptidase (EC 3.4.11.2), no gene assigned.
- H2O + Crotonyl-CoA <=> 3-Hydroxybutyryl-CoA in the cytosol. 3-Hydroxybutyryl-CoA-hydratase, no gene assigned.
- NAD + 3-Hydroxybutyryl-CoA <=> NADH + H+ + Acetoacetyl-CoA in the cytosol. 3-Hydroxybutyryl-CoA-reductase, no gene assigned.
- NADP + H+ + ferrodoxin (reduced form 4:2) <=> NADPH + ferrodoxin (oxidized form 4:2) in the cytosol. ferredoxin-NADP reductase (EC 1.18.1.2), no gene assigned.
- NADH + H+ + methylmenaquinone 7 => NAD + methymenaquinol 7 in the cytosol. NADH dehydrogenase (methylmenaquinone7 & no proton) (EC 1.6.99.3), no gene assigned.
- 4-Aminobutanal + 1,3-Propanediamine + FADH2 => H2O + FAD + Spermidine in the cytosol. Spermidine dehydrogenase, no gene assigned.
- 2 Undecaprenyl-diphospho-N-acetylmuramoyl--N-acetylglucosamine-L-ala-D-glu-meso-2-6-diaminopimeloyl-D-ala-D-ala => 2 H+ + 2 Bactoprenyl diphosphate + two linked disacharide pentapeptide murein units (uncrosslinked, middle of chain) in the cytosol. Peptidoglycan subunit synthesis, no gene assigned.
- ATP + Protein tyrosine => ADP + Protein tyrosine phosphate in the cytosol. ATP:[protein]-L-tyrosine O-phosphotransferase (receptor-type) (EC 2.7.10.1, 2.7.10.2, 2.7.12.1, 2.7.12.2), no gene assigned.
- H2O + Protein tyrosine phosphate => Phosphate + H+ + Protein tyrosine in the cytosol. Protein-tyrosine-phosphate phosphohydrolase (EC 3.1.3.48), no gene assigned.